Mycolic acid biosynthesis - Vibrio cholerae O1 El Tor N16961
KEGG pathway vch00074
Organism: Vibrio cholerae O1 El Tor N16961 (Prokaryotes > Bacteria > other Gammaproteobacteria > Vibrio)
Projected from a reference pathway through KEGG orthologs, so not all of it need apply to this organism.
Class: Metabolism > Lipid metabolism

Reactions:
Malonyl-CoA + Acyl-carrier protein => Malonyl-[acyl-carrier protein]. Malonyl-CoA + Acyl-carrier protein <=> CoA + Malonyl-[acyl-carrier protein] (R01626, EC 2.3.1.39). Catalysed by [acyl-carrier-protein] S-malonyltransferase: VC_2022.
Apo-[acyl-carrier protein] => Acyl-carrier protein. CoA + Apo-[acyl-carrier protein] <=> Adenosine 3',5'-bisphosphate + Acyl-carrier protein (R01625, EC 2.7.8.7). Catalysed by holo-[acyl-carrier protein] synthase: VC_2457; enterobactin synthetase component D / holo-[acyl-carrier protein] synthase: VC_0780.

Other genes on the map:
/: holo-[acyl-carrier protein] synthase [EC:6.3.2.14 2.7.8.7]
VC_0248: acyl carrier protein, putative [K02078]
VC_2020: acyl carrier protein [K02078]
